Generated by homology with MetaCyc database (JunGeng/Microbiota-D3): Entner-Doudoroff pathway III (semi-phosphorylative)
Organism: an organism or community that the file does not name
4 reactions and 5 genes.

reaction | equation | compartment | EC | gene rule | PMID
KDPGALDOL-RXN: 2-dehydro-3-deoxy-D-gluconate-6-phosphate aldolase;2-keto-3-deoxygluconate 6-phosphate aldolase;2-dehydro-3-deoxy-phosphogluconate aldolase;2-dehydro-3-deoxy-D-gluconate-6-phosphate D-glyceraldehyde-3-phosphate-lyase (pyruvate-forming) | 2-dehydro-3-deoxy-D-gluconate 6-phosphate => D-glyceraldehyde 3-phosphate + pyruvate | system | 4.1.2.55, 4.1.2.14 | WP_003504831.1 | -
3PGAREARR-RXN: 2,3-bisphosphoglycerate-independent phosphoglycerate mutase;2,3-bisphosphoglycerate-dependent phosphoglycerate mutase;cofactor-independent phosphoglycerate mutase | 2-phospho-D-glycerate <=> 3-phospho-D-glycerate | system | 5.4.2.12 | WP_003498910.1 or WP_003504193.1 | -
2PGADEHYDRAT-RXN: enolase;phosphoglycerate enolase;phosphopyruvate hydratase | 2-phospho-D-glycerate <=> phosphoenolpyruvate + H2O | system | 4.2.1.11 | WP_003507735.1 | -
PEPDEPHOS-RXN: pyruvate kinase | ADP + phosphoenolpyruvate + H+ => ATP + pyruvate | system | 2.7.1.40 | WP_003498975.1 | -

Genes: WP_003504831.1, WP_003498910.1, WP_003504193.1, WP_003507735.1, WP_003498975.1